L-aspartate degradation II (aerobic) in Brevundimonas naejangsanensis
Subsystem of Brevundimonas-naejangsanensis (paromita98/RECONSTRUCTION-OF-GENOME-SCALE-METABOLIC-MODEL), a genome-scale metabolic model of Brevundimonas naejangsanensis. It holds 4 reactions and 2 genes.

1. L-Glutamate:ammonia ligase (ADP-forming) (rxn00187_c0), EC 6.3.1.2
   NH3 + ATP + L-Glutamate => Phosphate + H+ + ADP + L-Glutamine  (cytosol)
   Genes: NZ_CP032707_1_2574602_2573208
   KEGG R00253; MetaNetX MNXR100024

2. L-Aspartate ammonia-lyase (rxn00347_c0), EC 4.3.1.1
   L-Aspartate => NH3 + Fumarate  (cytosol)
   Genes: NZ_CP032707_1_2383949_2382552
   KEGG R00490; MetaNetX MNXR96099

3. glutamine synthetase, putative (rxn31278_c0), EC 6.3.1.2
   NH3 + ATP + Undecaprenyl-diphospho-N-acetylmuramoyl-(N-acetylglucosamine)-L-alanyl-D-glutamyl-L-lysyl-D-alanyl-D-alanine => Phosphate + H+ + ADP + Undecaprenyl-diphospho-N-acetylmuramoyl-(N-acetylglucosamine)-L-alanyl-D-glutaminyl-L-lysyl-D-alanyl-D-alanine  (cytosol)
   Genes: NZ_CP032707_1_2574602_2573208

4. glutamine synthetase, putative (rxn31279_c0), EC 6.3.1.2
   NH3 + ATP + Undecaprenyl-diphospho-N-acetylmuramoyl--N-acetylglucosamine-L-ala-D-glu-meso-2-6-diaminopimeloyl-D-ala-D-ala => Phosphate + H+ + ADP + Undecaprenyl-diphospho-N-acetylmuramoyl-(N-acetylglucosamine)-L-alanyl-D-glutaminyl-meso-2,6-diaminopimeloyl-D-alanyl-D-alanine  (cytosol)
   Genes: NZ_CP032707_1_2574602_2573208